Path2Models BMID000000141374: Starch and sucrose metabolism
Organism: Bacillus weihenstephanensis (strain KBAB4)
27 reactions and 35 genes.
The model assigns no subsystems; reactions are grouped by the KEGG pathway of their KEGG reaction, so a group may be only a fragment of its pathway. Arrows are two-way because the pipeline did not curate directions.

- beta-D-fructofuranose 6-phosphate(2-) ⇌ alpha-D-glucose 6-phosphate(2-) in the intracellular. alpha-D-Glucose 6-phosphate ketol-isomerase (EC 5.3.1.9), encoded by BcerKBAB4_4720 or MetaCyc_GHRU_4863_MONOMER.
- alpha-D-glucose 6-phosphate(2-) ⇌ alpha-D-glucose 1-phosphate(2-) in the intracellular. alpha-D-Glucose 1-phosphate 1,6-phosphomutase (EC 5.4.2.10, 5.4.2.2, 5.4.2.5, 5.4.2.6, 5.4.2.8), encoded by BcerKBAB4_4741 or MetaCyc_GHRU_4884_MONOMER.
- H(+) + diphosphate(3-) + UDP-D-glucose(2-) ⇌ H(+) + UTP (3-) + alpha-D-glucose 1-phosphate(2-) in the intracellular. UTP:alpha-D-glucose-1-phosphate uridylyltransferase (EC 2.7.7.9), encoded by BcerKBAB4_4740 or BcerKBAB4_5071 or BcerKBAB4_5423 or MetaCyc_GHRU_4883_MONOMER or MetaCyc_GHRU_5215_MONOMER.
- H(+) + ATP + alpha-D-glucose 1-phosphate(2-) ⇌ diphosphate(3-) + ADP-D-glucose in the intracellular. ATP:alpha-D-glucose-1-phosphate adenylyltransferase (EC 2.7.7.27), encoded by BcerKBAB4_4708 or BcerKBAB4_4709 or MetaCyc_GHRU_4827_MONOMER or MetaCyc_GHRU_4826_MONOMER.
- linear maltodextrin + ADP ⇌ ADP-D-glucose + linear maltodextrin in the intracellular. ADP-glucose:1,4-alpha-D-glucan 4-alpha-D-glucosyltransferase (EC 2.4.1.21), encoded by BcerKBAB4_4707.
- linear maltodextrin ⇌ starch in the intracellular. 1,4-alpha-D-Glucan:1,4-alpha-D-glucan 6-alpha-D-(1,4-alpha-D-glucano)-transferase (EC 2.4.1.18), encoded by BcerKBAB4_4710.
- starch ⇌ starch + H2O in the intracellular. 1,4-alpha-D-Glucan glucanohydrolase (EC 3.2.1.1), encoded by BcerKBAB4_3200.
- linear maltodextrin + alpha-D-glucose 1-phosphate(2-) ⇌ starch + phosphate in the intracellular. 1,4-alpha-D-Glucan:orthophosphate alpha-D-glucosyltransferase (EC 2.4.1.1), encoded by BcerKBAB4_4706.
- starch + H2O ⇌ starch + alpha-D-glucose in the intracellular. 1,4-alpha-D-Glucan glucohydrolase (EC 3.2.1.10, 3.2.1.3), encoded by BcerKBAB4_3843.
- H(+) + alpha-D-glucose 6-phosphate(2-) + ADP ⇌ ATP + alpha-D-glucose in the intracellular. ATP:alpha-D-glucose 6-phosphotransferase (EC 2.7.1.1, 2.7.1.2), encoded by BcerKBAB4_4116.
- sucrose + H2O ⇌ beta-D-fructofuranose + alpha-D-glucose in the intracellular. sucrose alpha-glucohydrolase (EC 3.2.1.20, 3.2.1.21, 3.2.1.22, 3.2.1.26, 3.2.1.48), encoded by BcerKBAB4_0352.
- H2O + D-glucoside ⇌ a primary alcohol + alpha-D-glucose in the intracellular. D-Glucoside glucohydrolase (EC 3.2.1.21), encoded by BcerKBAB4_2785.
- maltose + H2O ⇌ 2 alpha-D-glucose in the intracellular. maltose glucohydrolase (EC 3.2.1.20), encoded by BcerKBAB4_0352.
- H2O + isomaltose ⇌ D-glucopyranose + alpha-D-glucose in the intracellular. Isomaltose 6-alpha-D-glucanohydrolase (EC 3.2.1.10, 3.2.1.21), encoded by BcerKBAB4_3843.
- H2O + alpha-D-glucose 6-phosphate(2-) ⇌ phosphate + alpha-D-glucose in the intracellular. alpha-D-Glucose 6-phosphate phosphohydrolase (EC 3.1.3.9), encoded by BcerKBAB4_4116.
- H2O + alpha,alpha-trehalose 6-phosphate(2-) ⇌ D-glucopyranose + beta-D-glucose 6-phosphate(2-) in the intracellular. alpha,alpha-Trehalose-6-phosphate phosphoglucohydrolase (EC 3.2.1.122, 3.2.1.93), encoded by BcerKBAB4_0545.
- beta-D-glucose 1-phosphate(2-) ⇌ beta-D-glucose 6-phosphate(2-) in the intracellular. beta-D-Glucose 1-phosphate 1,6-phosphomutase (EC 5.4.2.6), no gene assigned.
- maltose ⇌ D-glucopyranose + linear maltodextrin in the intracellular. 1,4-alpha-D-Glucan:1,4-alpha-D-glucan 4-alpha-D-glycosyltransferase (EC 2.4.1.25), encoded by BcerKBAB4_0352.
- H(+) + ADP + beta-D-fructofuranose 6-phosphate(2-) ⇌ beta-D-fructofuranose + ATP in the intracellular. ATP:D-fructose 6-phosphotransferase (EC 2.7.1.1, 2.7.1.4), no gene assigned.
- H2O + UDP-D-glucose(2-) + 2 NAD(+) ⇌ 3 H(+) + 2 NADH(2-) + UDP-alpha-D-glucuronate(3-) in the intracellular. UDP-glucose:NAD+ 6-oxidoreductase (EC 1.1.1.22), encoded by BcerKBAB4_4994 or BcerKBAB4_5066 or BcerKBAB4_5424 or MetaCyc_GHRU_5664_MONOMER or MetaCyc_GHRU_496_MONOMER or MetaCyc_GHRU_5138_MONOMER or MetaCyc_GHRU_5210_MONOMER or MetaCyc_GHRU_5828_MONOMER.
- UDP-alpha-D-galacturonate ⇌ UDP-alpha-D-glucuronate(3-) in the intracellular. UDP-glucuronate 4-epimerase (EC 5.1.3.6), encoded by BcerKBAB4_5065.
- 2 H(+) + Sucrose 6-phosphate + Protein histidine ⇌ sucrose + Protein N(pi)-phospho-L-histidine in the intracellular. protein-Npi-phospho-L-histidine:sugar phosphotransferase (EC 2.7.1.69), encoded by BcerKBAB4_0733.
- 2 H(+) + alpha,alpha-trehalose 6-phosphate(2-) + Protein histidine ⇌ alpha,alpha-trehalose + Protein N(pi)-phospho-L-histidine in the intracellular. R02780 (EC 2.7.1.69), encoded by BcerKBAB4_0544 or BcerKBAB4_5118.
- 2 H(+) + maltose 6'-phosphate(2-) + Protein histidine ⇌ maltose + Protein N(pi)-phospho-L-histidine in the intracellular. Protein-N(pai)-phosphohistidine:sugar N(pai)-phosphotransferase (EC 2.7.1.69), encoded by BcerKBAB4_5118.
- H2O + Cellulose ⇌ beta-D-glucose + Cellulose in the intracellular. 1,4-beta-D-Glucan glucohydrolase (EC 3.2.1.21), encoded by BcerKBAB4_2785.
- H2O + cellobiose ⇌ 2 beta-D-glucose in the intracellular. cellobiose glucohydrolase (EC 3.2.1.21), encoded by BcerKBAB4_2785.
- H2O + Cellulose ⇌ cellobiose + Cellulose in the intracellular. 1,4-(1,3;1,4)-beta-D-Glucan 4-glucanohydrolase (EC 3.2.1.4, 3.2.1.91), encoded by BcerKBAB4_4402.

Genes: BcerKBAB4_4720, MetaCyc_GHRU_4863_MONOMER, BcerKBAB4_4741, MetaCyc_GHRU_4884_MONOMER, BcerKBAB4_4116, BcerKBAB4_4740, BcerKBAB4_5071, BcerKBAB4_5423, MetaCyc_GHRU_4883_MONOMER, MetaCyc_GHRU_5215_MONOMER, BcerKBAB4_4994, BcerKBAB4_5066, BcerKBAB4_5424, MetaCyc_GHRU_5664_MONOMER, MetaCyc_GHRU_496_MONOMER, MetaCyc_GHRU_5138_MONOMER, MetaCyc_GHRU_5210_MONOMER, MetaCyc_GHRU_5828_MONOMER, BcerKBAB4_2785, BcerKBAB4_0352, BcerKBAB4_4402, BcerKBAB4_0733, BcerKBAB4_5065, BcerKBAB4_4708, BcerKBAB4_4709, MetaCyc_GHRU_4827_MONOMER, MetaCyc_GHRU_4826_MONOMER, BcerKBAB4_4710, BcerKBAB4_0545, BcerKBAB4_3200, BcerKBAB4_4706, BcerKBAB4_4707, BcerKBAB4_3843, BcerKBAB4_0544, BcerKBAB4_5118